KBase model GCF_000730385.1: Biotin metabolism
Organism: Alteromonas australica
3 reactions and 3 genes.
The model file names no subsystems; reactions are grouped by the subsystem or pathway that their identifiers have in BiGG, VMH, KEGG or MetaCyc, so a group may be only a fragment of its pathway.

reaction | equation | compartment | EC | gene rule | PMID
6-Carboxyhexanoyl-CoA:L-alanine C-carboxyhexanoyltransferase (decarboxylating) | L-Alanine + H+ + Pimeloyl-CoA -> CoA + CO2 + 8-Amino-7-oxononanoate | cytosol | 2.3.1.47 | EP13_RS06860 | -
S-Adenosyl-L-methionine:8-amino-7-oxononanoate aminotransferase | S-Adenosyl-L-methionine + 8-Amino-7-oxononanoate <-> 7-8-Diaminononanoate + S-Adenosyl-4-methylthio-2-oxobutanoate | cytosol | 2.6.1.62 | bioA | -
7,8-Diaminononanoate:carbon-dioxide cyclo-ligase | ATP + CO2 + 7-8-Diaminononanoate -> ADP + Phosphate + 3 H+ + Dethiobiotin | cytosol | 6.3.3.3 | bioD | -